One subsystem of Phenylobacterium-zucineum (paromita98/RECONSTRUCTION-OF-GENOME-SCALE-METABOLIC-MODEL), a genome-scale metabolic model of Phenylobacterium zucineum: 14 reactions and 9 genes.

reaction | equation | compartment | EC | gene rule | PMID
glutamate racemase | L-Glutamate <-> D-Glutamate | cytosol | 5.1.1.3 | - | -
UDP-N-acetylmuramoyl-L-alanine:D-glutamate ligase(ADP-forming) | ATP + D-Glutamate + UDP-N-acetylmuramoyl-L-alanine -> H+ + ADP + Phosphate + UDP-N-acetylmuramoyl-L-alanyl-D-glutamate | cytosol | 6.3.2.9 | NC_011144_1_2638553_2637171 | -
UDP-N-acetylmuramoyl-L-alanyl-D-glutamate:(L)-meso-2,6-diaminoheptanedioate gamma-ligase (ADP-forming) | ATP + meso-2,6-Diaminopimelate + UDP-N-acetylmuramoyl-L-alanyl-D-glutamate -> H+ + ADP + Phosphate + UDP-N-acetylmuramoyl-L-alanyl-D-gamma-glutamyl-meso-2-6-diaminopimelate | cytosol | 6.3.2.13 | NC_011144_1_2642495_2641098 | -
UDP-N-acetylmuramoyl-L-alanyl-D-glutamyl-meso-2,6-diaminoheptanedioate:D-alanyl-D-alanine ligase(ADP-forming) | ATP + Ala-Ala + UDP-N-acetylmuramoyl-L-alanyl-D-gamma-glutamyl-meso-2-6-diaminopimelate -> H+ + ADP + Phosphate + UDP-N-acetylmuramoyl-L-alanyl-D-glutamyl-6-carboxy-L-lysyl-D-alanyl- D-alanine | cytosol | 6.3.2.10 | NC_011144_1_2641066_2639741 | -
UDP-N-acetylmuramoyl-L-alanyl-gamma-D-glutamyl-meso-2,6-diaminopimeloyl-D-alanyl-D-alanine:undecaprenyl-phosphate phospho-N-acetylmuramoyl-pentapeptide-transferase | Undecaprenylphosphate + UDP-N-acetylmuramoyl-L-alanyl-D-glutamyl-6-carboxy-L-lysyl-D-alanyl- D-alanine <-> UMP + Undecaprenyl-diphospho-N-acetylmuramoyl-L-alanyl-D-glutamyl-meso-2-6-diaminopimeloyl-D-alanyl-D-alanine | cytosol | 2.7.8.13 | NC_011144_1_2639681_2638575 | -
UDPMurAc(oyl-L-Ala-D-gamma-Glu-L-Lys-D-Ala-D-Ala):undecaprenyl-phosphate phospho-N-acetylmuramoyl-pentapeptide-transferase | Undecaprenylphosphate + UDPMurAc(oyl-L-Ala-D-gamma-Glu-L-Lys-D-Ala-D-Ala) <-> UMP + MurAc(oyl-L-Ala-D-gamma-Glu-L-Lys-D-Ala-D-Ala)-diphospho- undecaprenol | cytosol | 2.7.8.13 | NC_011144_1_2639681_2638575 | -
UDP-N-acetyl-D-glucosamine:N-acetyl-alpha-D-muramyl(oyl-L-Ala-gamma-D-Glu-L-Lys-D-Ala-D-Ala)-diphosphoundecaprenol 4-beta-N-acetylglucosaminlytransferase | UDP-N-acetylglucosamine + MurAc(oyl-L-Ala-D-gamma-Glu-L-Lys-D-Ala-D-Ala)-diphospho- undecaprenol <-> UDP + Undecaprenyl-diphospho-N-acetylmuramoyl-(N-acetylglucosamine)-L-alanyl-gamma-D-glutamyl-L-lysyl-D-alanyl-D-alanine | cytosol | 2.4.1.227 | NC_011144_1_2635942_2634857 | -
UDP-N-acetyl-D-glucosamine:undecaprenyl-diphospho-N-acetylmuramoyl-L-alanyl-gamma-D-glutamyl-meso-2,6-diaminopimeloyl-D-alanyl-D-alanine 4-beta-N-acetylglucosaminlytransferase | UDP-N-acetylglucosamine + Undecaprenyl-diphospho-N-acetylmuramoyl-L-alanyl-D-glutamyl-meso-2-6-diaminopimeloyl-D-alanyl-D-alanine <-> UDP + Undecaprenyl-diphospho-N-acetylmuramoyl--N-acetylglucosamine-L-ala-D-glu-meso-2-6-diaminopimeloyl-D-ala-D-ala | cytosol | 2.4.1.227 | NC_011144_1_2635942_2634857 | -
Phosphoenolpyruvate:UDP-N-acetyl-D-glucosamine 1-carboxyvinyl-transferase | Phosphoenolpyruvate + UDP-N-acetylglucosamine -> Phosphate + UDP-N-acetylglucosamine enolpyruvate | cytosol | 2.5.1.7 | NC_011144_1_2486844_2485549 | -
UDP-N-acetylmuramate:NADP+ oxidoreductase | H+ + NADH + UDP-N-acetylglucosamine enolpyruvate -> NAD + UDP-MurNAc | cytosol | 1.3.1.98, 1.1.1.158 | NC_011144_1_2633332_2632448 | -
UDP-N-acetylmuramate:L-alanine ligase (ADP-forming) | ATP + L-Alanine + UDP-MurNAc -> H+ + ADP + Phosphate + UDP-N-acetylmuramoyl-L-alanine | cytosol | 6.3.2.8 | NC_011144_1_2634707_2633391 | -
UDP-N-acetylmuramate:NADP+ oxidoreductase | H+ + NADPH + UDP-N-acetylglucosamine enolpyruvate -> NADP + UDP-MurNAc | cytosol | 1.3.1.98, 1.1.1.158 | NC_011144_1_2633332_2632448 | -
D-AlanineD-Alanine ligase (ADP-forming) | ATP + 2 D-Alanine -> H+ + ADP + Phosphate + Ala-Ala | cytosol | 6.3.2.4 | NC_011144_1_2629006_2628119 | -
UDP-N-acetylmuramoyl-L-alanyl-D-glutamyl-L-lysine:alanyl-D-alanine ligase (ADP-forming) | ATP + Ala-Ala + UDP-N-acetylmuramoyl-L-alanyl-D-glutamyl-L-lysine -> H+ + ADP + Phosphate + UDP-N-acetylmuramoyl-L-alanyl-D-glutamyl-L-lysyl-D-alanyl-D-alanine | cytosol | 6.3.2.10 | NC_011144_1_2641066_2639741 | -

Genes: NC_011144_1_2486844_2485549, NC_011144_1_2629006_2628119, NC_011144_1_2638553_2637171, NC_011144_1_2642495_2641098, NC_011144_1_2633332_2632448, NC_011144_1_2634707_2633391, NC_011144_1_2641066_2639741, NC_011144_1_2635942_2634857, NC_011144_1_2639681_2638575

Subsystem: PEPTIDOGLYCANSYN-PWY2